One subsystem of SRR9205748.asm1 (Gibbons-Lab/2021_microbiome_course_data), a genome-scale metabolic model of an organism or community that the file does not name: 5 reactions and 10 genes.
The model file names no subsystems; reactions are grouped by the subsystem or pathway that their identifiers have in BiGG, VMH, KEGG or MetaCyc, so a group may be only a fragment of its pathway.

1. FRD5, EC 1.3.99.1
   Fumarate + Menaquinol 6 -> Menaquinone 6 + Succinate  (cytosol)

2. 2-oxoglutarate synthase (rev), EC 1.2.7.3
   2-Oxoglutarate + CoA + Oxidized ferredoxin -> H+ + CO2 + Reduced ferredoxin + Succinyl-CoA  (cytosol)
   Genes: k141_2_239 and k141_2_240

3. Pyruvate carboxylase, EC 6.4.1.1
   ATP + Bicarbonate + Pyruvate -> ADP + H+ + Oxaloacetate + Phosphate  (cytosol)
   Genes: k141_110_41 or k141_2_85 or k141_65_103 or k141_88_7 or k141_88_8 or (k141_110_41 and k141_88_8)

4. Pyruvate dehydrogenase (dihydrolipoamide dehydrogenase) reversible, EC 1.8.1.4
   Dihydrolipoamide + NAD+ -> H+ + Lipoamide + NADH  (cytosol)
   Genes: k141_18_29 or k141_50_3 or k141_53_97

5. Oxoglutarate dehydrogenase (lipoamide), EC 1.2.4.2
   2-Oxoglutarate + H+ + Lipoamide <-> CO2 + S Succinyldihydrolipoamide  (cytosol)

Genes: k141_2_239, k141_2_240, k141_110_41, k141_2_85, k141_65_103, k141_88_7, k141_88_8, k141_18_29, k141_50_3, k141_53_97

Subsystem: TCA cycle